TCA cycle in an organism or community that the file does not name
Subsystem of SRR9220159.asm1 (Gibbons-Lab/2021_microbiome_course_data), a genome-scale metabolic model of an organism or community that the file does not name. It holds 4 reactions and 7 genes.
The model file names no subsystems; reactions are grouped by the subsystem or pathway that their identifiers have in BiGG, VMH, KEGG or MetaCyc, so a group may be only a fragment of its pathway.

1. FRD5, EC 1.3.99.1
   Fumarate + Menaquinol 6 => Menaquinone 6 + Succinate  (cytosol)
   Genes: k141_68_118

2. Pyruvate carboxylase, EC 6.4.1.1
   ATP + Bicarbonate + Pyruvate => ADP + H+ + Oxaloacetate + Phosphate  (cytosol)
   Genes: k141_107_41 or k141_107_42

3. Pyruvate dehydrogenase (dihydrolipoamide dehydrogenase) reversible, EC 1.8.1.4
   Dihydrolipoamide + NAD+ => H+ + Lipoamide + NADH  (cytosol)
   Genes: k141_109_6 or k141_253_179 or k141_47_32

4. Oxoglutarate dehydrogenase (lipoamide), EC 1.2.4.2
   2-Oxoglutarate + H+ + Lipoamide <=> CO2 + S Succinyldihydrolipoamide  (cytosol)
   Genes: k141_22_25

Genes: k141_22_25, k141_68_118, k141_107_41, k141_107_42, k141_109_6, k141_253_179, k141_47_32